One subsystem of EMBL GEMs Bacteroides propionicifaciens DSM 19291 JCM 14649, a genome-scale metabolic model of Bacteroides propionicifaciens DSM 19291 JCM 14649: 8 reactions and 14 genes.
The model file names no subsystems; reactions are grouped by the subsystem or pathway that their identifiers have in BiGG, VMH, KEGG or MetaCyc, so a group may be only a fragment of its pathway.

reaction | equation | compartment | EC | gene rule | PMID
Alanyl aminopeptidase (cys-gly) | Cys-Gly + H2O → L-Cysteine + Glycine | cytosol | 3.4.13.18 | WP_018108582.1 or WP_018109231.1 | -
Cysteine transaminase | 2-Oxoglutarate + L-Cysteine ⇌ L-Glutamate + Mercaptopyruvate | cytosol | 2.6.1.3 | WP_018108342.1 | -
Sulfate adenyltransferase | ATP + GTP + H2O + Sulfate → Adenosine 5'-phosphosulfate + GDP + Phosphate + Diphosphate | cytosol | 2.7.7.4 | WP_018109862.1 or (WP_018108457.1 and WP_018108458.1) | -
Adenylyl-sulfate kinase | Adenosine 5'-phosphosulfate + ATP → ADP + H+ + 3'-Phosphoadenylyl sulfate | cytosol | 2.7.1.25 | WP_018108456.1 or WP_018109340.1 | -
Phosphoadenylyl-sulfate reductase (thioredoxin) | 3'-Phosphoadenylyl sulfate + Reduced thioredoxin → 2 H+ + Adenosine 3',5'-bisphosphate + Sulfite + Oxidized thioredoxin | cytosol | 1.8.4.8 | WP_018109097.1 | -
3',5'-bisphosphate nucleotidase | H2O + Adenosine 3',5'-bisphosphate → AMP + Phosphate | cytosol | 3.1.3.7 | WP_018108454.1 or WP_018109241.1 | -
Serine O-acetyltransferase | Acetyl-CoA + L-Serine ⇌ O-Acetyl-L-serine + CoA | cytosol | 2.3.1.30 | WP_018108162.1 | -
Cysteine synthase | O-Acetyl-L-serine + Hydrogen sulfide → Acetate + L-Cysteine + H+ | cytosol | 2.5.1.65 | WP_018108163.1 or WP_018109106.1 | -

Subsystem: Cysteine Metabolism